Propanoate metabolism in Gemella sanguinis
Subsystem of 84135.0 (lanl/friendlyNets), a genome-scale metabolic model of Gemella sanguinis. It holds 3 reactions and 5 genes.
The model file names no subsystems; reactions are grouped by the subsystem or pathway that their identifiers have in BiGG, VMH, KEGG or MetaCyc, so a group may be only a fragment of its pathway.

- 2-Oxobutyrate + CoA <-> Propionyl-CoA + Formate in the cytosol. propanoyl-CoA:formate C-propanoyltransferase (EC 2.3.1.-, 2.3.1.54), encoded by WP_006363383.1.
- Phosphate + Propionyl-CoA <-> Propionyl phosphate + CoA in the cytosol. propanoyl-CoA:phosphate propanoyltransferase (EC 2.3.1.-, 2.3.1.222, 2.3.1.8), encoded by WP_006363730.1.
- Propanal + NADH + H+ <-> Optal + NAD in the cytosol. Propane-1,3-diol:NAD+ 1-oxidoreductase (EC 1.1.1.1, 1.1.1.202), encoded by WP_006364131.1 or WP_006364054.1 or WP_231124774.1.